AGORA2 Shigella flexneri SFJ17B: Transport, periplasmatic (part 4 of 5)
Organism: Shigella flexneri SFJ17B
1044 reactions.

621. potassium diffusion extracellular to periplasm
   potassium [extracellular space] <-> potassium [periplasm]

622. potassium transport via uniport reversible (facilitated diffusion), periplasmatic
   potassium [periplasm] <-> potassium [cytosol]

623. potassium proton antiporter irreversible, periplasmatic
   H+ [periplasm] + potassium [cytosol] -> H+ [cytosol] + potassium [periplasm]

624. D-lactate diffusion extracellular to periplasm
   D-lactate [extracellular space] <-> D-lactate [periplasm]

625. D-Lactate Transport via Proton Symport, periplasmatic
   H+ [periplasm] + D-lactate [periplasm] <-> H+ [cytosol] + D-lactate [cytosol]

626. L-lactate diffusion extracellular to periplasm
   L-lactate [extracellular space] <-> L-lactate [periplasm]

627. L-Lactate Reversible Transport via Proton Symport, periplasmatic
   H+ [periplasm] + L-lactate [periplasm] <-> H+ [cytosol] + L-lactate [cytosol]

628. L-cysteate(1-) diffusion extracellular to periplasm
   L-cysteate(1-) [extracellular space] <-> L-cysteate(1-) [periplasm]

629. L-cysteate transport via ABC system, periplasmatic
   L-cysteate(1-) [periplasm] + ATP [cytosol] + H2O [cytosol] -> L-cysteate(1-) [cytosol] + ADP [cytosol] + H+ [cytosol] + phosphate [cytosol]

630. L-leucine diffusion extracellular to periplasm
   L-leucine [extracellular space] <-> L-leucine [periplasm]

631. L-leucine transport via ABC system, periplasmatic
   ATP [cytosol] + H2O [cytosol] + L-leucine [periplasm] -> ADP [cytosol] + H+ [cytosol] + L-leucine [cytosol] + phosphate [cytosol]

632. L-leucine reversible transport via proton symport, periplasmatic
   H+ [periplasm] + L-leucine [periplasm] <-> H+ [cytosol] + L-leucine [cytosol]

633. Transport of L-Leucine via Sodium Symport, periplasmatic
   L-leucine [periplasm] + Sodium [periplasm] -> L-leucine [cytosol] + Sodium [cytosol]

634. beta-glucuronidase reaction product export Losartan-E3174/ losartan-M6, periplasmatic
   Losartan-E3174/ losartan-M6 [cytosol] -> Losartan-E3174/ losartan-M6 [periplasm]

635. Losartan-E3174/ losartan-M6 diffusion extracellular to periplasm
   Losartan-E3174/ losartan-M6 [extracellular space] <-> Losartan-E3174/ losartan-M6 [periplasm]

636. Losartan-N1-glucuronide diffusion extracellular to periplasm
   Losartan-N1-glucuronide [extracellular space] <-> Losartan-N1-glucuronide [periplasm]

637. Glucuronate transport in via proton symport Losartan-N1-glucuronide, periplasmatic
   H+ [periplasm] + Losartan-N1-glucuronide [periplasm] -> H+ [cytosol] + Losartan-N1-glucuronide [cytosol]

638. Losartan-M4 (glucuronide derivative) diffusion extracellular to periplasm
   Losartan-M4 (glucuronide derivative) [extracellular space] <-> Losartan-M4 (glucuronide derivative) [periplasm]

639. Glucuronate transport in via proton symport Losartan-M4 (glucuronide derivative), periplasmatic
   H+ [periplasm] + Losartan-M4 (glucuronide derivative) [periplasm] -> H+ [cytosol] + Losartan-M4 (glucuronide derivative) [cytosol]

640. Losartan-N2-glucuronide / Losartan-M7 diffusion extracellular to periplasm
   Losartan-N2-glucuronide / Losartan-M7 [extracellular space] <-> Losartan-N2-glucuronide / Losartan-M7 [periplasm]

641. Glucuronate transport in via proton symport Losartan-N2-glucuronide / Losartan-M7, periplasmatic
   H+ [periplasm] + Losartan-N2-glucuronide / Losartan-M7 [periplasm] -> H+ [cytosol] + Losartan-N2-glucuronide / Losartan-M7 [cytosol]

642. beta-glucuronidase reaction product export Losartan, periplasmatic
   Losartan [cytosol] -> Losartan [periplasm]

643. Losartan diffusion extracellular to periplasm
   Losartan [extracellular space] <-> Losartan [periplasm]

644. L-lysine diffusion extracellular to periplasm
   L-lysine [extracellular space] <-> L-lysine [periplasm]

645. L-lysine transport out via proton antiport (cytoplasm to extracellular), periplasmatic
   H+ [periplasm] + L-lysine [cytosol] -> H+ [cytosol] + L-lysine [periplasm]

646. Maltohexaose diffusion extracellular to periplasm
   Maltohexaose [extracellular space] <-> Maltohexaose [periplasm]

647. maltohexaose transport via ABC system, periplasmatic
   ATP [cytosol] + H2O [cytosol] + Maltohexaose [periplasm] -> ADP [cytosol] + H+ [cytosol] + Maltohexaose [cytosol] + phosphate [cytosol]

648. maltotriose diffusion extracellular to periplasm
   maltotriose [extracellular space] <-> maltotriose [periplasm]

649. Maltotriose transport via ABC system, periplasmatic, EC 3.6.3
   ATP [cytosol] + H2O [cytosol] + maltotriose [periplasm] -> ADP [cytosol] + H+ [cytosol] + maltotriose [cytosol] + phosphate [cytosol]

650. Maltose diffusion extracellular to periplasm
   Maltose [extracellular space] <-> Maltose [periplasm]

651. maltose transport via ABC system, periplasmatic, EC 3.6.3.19
   ATP [cytosol] + H2O [cytosol] + Maltose [periplasm] -> ADP [cytosol] + H+ [cytosol] + Maltose [cytosol] + phosphate [cytosol]

652. maltose transport via PEP:Pyr PTS, periplasmatic
   Maltose [periplasm] + Phosphoenolpyruvate [cytosol] -> Maltose 6-phosphate [cytosol] + Pyruvate [cytosol]

653. (S)-malate(2-) diffusion extracellular to periplasm
   L-malate [extracellular space] <-> L-malate [periplasm]

654. Malate transport via proton symport (2 H), periplasmatic
   2 H+ [periplasm] + L-malate [periplasm] -> 2 H+ [cytosol] + L-malate [cytosol]

655. D-Mannose 6-phosphate diffusion extracellular to periplasm
   D-Mannose 6-phosphate [extracellular space] <-> D-Mannose 6-phosphate [periplasm]

656. Mannose-6-phosphate transport via phosphate antiport, periplasmatic
   D-Mannose 6-phosphate [periplasm] + 2 phosphate [cytosol] -> D-Mannose 6-phosphate [cytosol] + 2 phosphate [periplasm]

657. mannotriose (beta-1,4) diffusion extracellular to periplasm
   mannotriose (beta-1,4) [extracellular space] <-> mannotriose (beta-1,4) [periplasm]

658. mannotriose transport via ABC transporter, periplasmatic
   ATP [cytosol] + H2O [cytosol] + mannotriose (beta-1,4) [periplasm] -> ADP [cytosol] + H+ [cytosol] + mannotriose (beta-1,4) [cytosol] + phosphate [cytosol]

659. D-Mannose diffusion extracellular to periplasm
   D-Mannose [extracellular space] <-> D-Mannose [periplasm]

660. D-mannose transport via PEP:Pyr PTS, periplasmatic
   D-Mannose [periplasm] + Phosphoenolpyruvate [cytosol] -> D-Mannose 6-phosphate [cytosol] + Pyruvate [cytosol]

661. Midazolam-Glucuronide diffusion extracellular to periplasm
   Midazolam-Glucuronide [extracellular space] <-> Midazolam-Glucuronide [periplasm]

662. Glucuronate transport in via proton symport Midazolam-glucuronide, periplasmatic
   H+ [periplasm] + Midazolam-Glucuronide [periplasm] -> H+ [cytosol] + Midazolam-Glucuronide [cytosol]

663. Midazolam Glucuronide diffusion extracellular to periplasm
   Midazolam Glucuronide [extracellular space] <-> Midazolam Glucuronide [periplasm]

664. Glucuronate transport in via proton symport Midazolam Glucuronide, periplasmatic
   H+ [periplasm] + Midazolam Glucuronide [periplasm] -> H+ [cytosol] + Midazolam Glucuronide [cytosol]

665. beta-glucuronidase reaction product export Midazolam, periplasmatic
   Midazolam [cytosol] -> Midazolam [periplasm]

666. Midazolam diffusion extracellular to periplasm
   Midazolam [extracellular space] <-> Midazolam [periplasm]

667. Melibiose diffusion extracellular to periplasm
   Melibiose [extracellular space] <-> Melibiose [periplasm]

668. Melibiose transport in via symport, reversible, periplasmatic
   H+ [periplasm] + Melibiose [periplasm] <-> H+ [cytosol] + Melibiose [cytosol]

669. methanol diffusion extracellular to periplasm
   methanol [extracellular space] <-> methanol [periplasm]

670. Methanol Diffusion, periplasmatic
   methanol [periplasm] <-> methanol [cytosol]

671. L-methionyl-L-alanine diffusion extracellular to periplasm
   L-methionyl-L-alanine [extracellular space] <-> L-methionyl-L-alanine [periplasm]

672. L-methionyl-L-alanine transport via ABC system, periplasmatic
   ATP [cytosol] + H2O [cytosol] + L-methionyl-L-alanine [periplasm] -> ADP [cytosol] + H+ [cytosol] + L-methionyl-L-alanine [cytosol] + phosphate [cytosol]

673. L-methionine-R-sulfoxide diffusion extracellular to periplasm
   L-methionine-R-sulfoxide [extracellular space] <-> L-methionine-R-sulfoxide [periplasm]

674. L-methionine R-oxide transport via ABC system, periplasmatic
   ATP [cytosol] + H2O [cytosol] + L-methionine-R-sulfoxide [periplasm] -> ADP [cytosol] + H+ [cytosol] + L-methionine-R-sulfoxide [cytosol] + phosphate [cytosol]

675. L-Methionine Sulfoxide diffusion extracellular to periplasm
   L-Methionine Sulfoxide [extracellular space] <-> L-Methionine Sulfoxide [periplasm]

676. L-methionine S-oxide transport via ABC system, periplasmatic
   ATP [cytosol] + H2O [cytosol] + L-Methionine Sulfoxide [periplasm] -> ADP [cytosol] + H+ [cytosol] + L-Methionine Sulfoxide [cytosol] + phosphate [cytosol]

677. D-Methionine diffusion extracellular to periplasm
   D-Methionine [extracellular space] <-> D-Methionine [periplasm]

678. D-methionine transport via ABC system, periplasmatic
   ATP [cytosol] + H2O [cytosol] + D-Methionine [periplasm] -> ADP [cytosol] + H+ [cytosol] + D-Methionine [cytosol] + phosphate [cytosol]

679. L-methionine diffusion extracellular to periplasm
   L-methionine [extracellular space] <-> L-methionine [periplasm]

680. L-methionine transport via ABC system, periplasmatic
   ATP [cytosol] + H2O [cytosol] + L-methionine [periplasm] -> ADP [cytosol] + H+ [cytosol] + L-methionine [cytosol] + phosphate [cytosol]

681. magnesium diffusion extracellular to periplasm
   magnesium [extracellular space] <-> magnesium [periplasm]

682. magnesium transport via ABC system, periplasmatic
   ATP [cytosol] + H2O [cytosol] + magnesium [periplasm] -> ADP [cytosol] + H+ [cytosol] + magnesium [cytosol] + phosphate [cytosol]

683. magnesium transport in/out via permease (no H+), periplasmatic
   magnesium [cytosol] <-> magnesium [periplasm]

684. Misonidazole Glucuronide diffusion extracellular to periplasm
   Misonidazole Glucuronide [extracellular space] <-> Misonidazole Glucuronide [periplasm]

685. Glucuronate transport in via proton symport Misonidazole Glucuronide, periplasmatic
   H+ [periplasm] + Misonidazole Glucuronide [periplasm] -> H+ [cytosol] + Misonidazole Glucuronide [cytosol]

686. beta-glucuronidase reaction product export Misonidazole, periplasmatic
   Misonidazole [cytosol] -> Misonidazole [periplasm]

687. Misonidazole diffusion extracellular to periplasm
   Misonidazole [extracellular space] <-> Misonidazole [periplasm]

688. Menaquinone Secretion/ Uptake (Menaquinone 8), periplasmatic
   Menaquinone 8 [cytosol] <-> Menaquinone 8 [periplasm]

689. Menaquinone 8 diffusion extracellular to periplasm
   Menaquinone 8 [extracellular space] <-> Menaquinone 8 [periplasm]

690. Mn2+ diffusion extracellular to periplasm
   Mn2+ [extracellular space] <-> Mn2+ [periplasm]

691. manganese transport via ABC system, periplasmatic
   ATP [cytosol] + H2O [cytosol] + Mn2+ [periplasm] -> ADP [cytosol] + H+ [cytosol] + Mn2+ [cytosol] + phosphate [cytosol]

692. manganese transport in via proton symport, periplasmatic
   H+ [periplasm] + Mn2+ [periplasm] -> H+ [cytosol] + Mn2+ [cytosol]

693. D-Mannitol diffusion extracellular to periplasm
   D-Mannitol [extracellular space] <-> D-Mannitol [periplasm]

694. mannitol transport via PEP:Pyr PTS, periplasmatic
   D-Mannitol [periplasm] + Phosphoenolpyruvate [cytosol] -> D-Mannitol 1-phosphate [cytosol] + Pyruvate [cytosol]

695. 3-(n-Morpholino)Propanesulfonic Acid diffusion extracellular to periplasm
   3-(n-Morpholino)Propanesulfonic Acid [extracellular space] <-> 3-(n-Morpholino)Propanesulfonic Acid [periplasm]

696. MOPS transport via ABC system, periplasmatic
   ATP [cytosol] + H2O [cytosol] + 3-(n-Morpholino)Propanesulfonic Acid [periplasm] -> ADP [cytosol] + H+ [cytosol] + 3-(n-Morpholino)Propanesulfonic Acid [cytosol] + phosphate [cytosol]

697. Morphine 3-Glucuronide diffusion extracellular to periplasm
   Morphine 3-Glucuronide [extracellular space] <-> Morphine 3-Glucuronide [periplasm]

698. Glucuronate transport in via proton symport Morphine 3-Glucuronide, periplasmatic
   H+ [periplasm] + Morphine 3-Glucuronide [periplasm] -> H+ [cytosol] + Morphine 3-Glucuronide [cytosol]

699. Morphine 6-Glucuronide diffusion extracellular to periplasm
   Morphine 6-Glucuronide [extracellular space] <-> Morphine 6-Glucuronide [periplasm]

700. Glucuronate transport in via proton symport Morphine 6-Glucuronide, periplasmatic
   H+ [periplasm] + Morphine 6-Glucuronide [periplasm] -> H+ [cytosol] + Morphine 6-Glucuronide [cytosol]

701. beta-glucuronidase reaction product export Morphine, periplasmatic
   Morphine [cytosol] -> Morphine [periplasm]

702. Morphine diffusion extracellular to periplasm
   Morphine [extracellular space] <-> Morphine [periplasm]

703. methanesulfonate diffusion extracellular to periplasm
   methanesulfonate [extracellular space] <-> methanesulfonate [periplasm]

704. methanesulfonate transport via ABC system (periplasm), periplasmatic
   ATP [cytosol] + H2O [cytosol] + methanesulfonate [periplasm] -> ADP [cytosol] + H+ [cytosol] + methanesulfonate [cytosol] + phosphate [cytosol]

705. Metronidazole Beta-D-Glucuronide diffusion extracellular to periplasm
   Metronidazole Beta-D-Glucuronide [extracellular space] <-> Metronidazole Beta-D-Glucuronide [periplasm]

706. Glucuronate transport in via proton symport Metronidazole Beta-D-Glucuronide, periplasmatic
   H+ [periplasm] + Metronidazole Beta-D-Glucuronide [periplasm] -> H+ [cytosol] + Metronidazole Beta-D-Glucuronide [cytosol]

707. beta-glucuronidase reaction product export Metronidazole, periplasmatic
   Metronidazole [cytosol] -> Metronidazole [periplasm]

708. Metronidazole diffusion extracellular to periplasm
   Metronidazole [extracellular space] <-> Metronidazole [periplasm]

709. Sodium diffusion extracellular to periplasm
   Sodium [extracellular space] <-> Sodium [periplasm]

710. Sodium Proton Antiporter (H:Na Is 1:1), periplasmatic
   H+ [periplasm] + Sodium [cytosol] <-> H+ [cytosol] + Sodium [periplasm]

711. Nitrosochloramphenicol diffusion extracellular to periplasm
   Nitrosochloramphenicol [extracellular space] <-> Nitrosochloramphenicol [periplasm]

712. Transport of Ammonium ion, periplasmatic
   Ammonium [periplasm] <-> Ammonium [cytosol]

713. Ammonium diffusion extracellular to periplasm
   Ammonium [extracellular space] <-> Ammonium [periplasm]

714. NMN diffusion extracellular to periplasm
   NMN [extracellular space] <-> NMN [periplasm]

715. NMN permease, periplasmatic
   NMN [periplasm] -> NMN [cytosol]

716. Nitrite diffusion extracellular to periplasm
   Nitrite [extracellular space] <-> Nitrite [periplasm]

717. nitrite transport in via proton symport, irreversible, periplasmatic
   H+ [periplasm] + Nitrite [periplasm] -> H+ [cytosol] + Nitrite [cytosol]

718. nitrate transport in via nitrite antiport, periplasmatic
   Nitrite [cytosol] + Nitrate [periplasm] -> Nitrite [periplasm] + Nitrate [cytosol]

719. Nitrate diffusion extracellular to periplasm
   Nitrate [extracellular space] <-> Nitrate [periplasm]

720. Nisoldipine (M5) Glucuronide diffusion extracellular to periplasm
   Nisoldipine (M5) Glucuronide [extracellular space] <-> Nisoldipine (M5) Glucuronide [periplasm]

721. Glucuronate transport in via proton symport Nisoldipine (M5) Glucuronide, periplasmatic
   H+ [periplasm] + Nisoldipine (M5) Glucuronide [periplasm] -> H+ [cytosol] + Nisoldipine (M5) Glucuronide [cytosol]

722. beta-glucuronidase reaction product export Nisoldipine (M5), periplasmatic
   Nisoldipine (M5) [cytosol] -> Nisoldipine (M5) [periplasm]

723. Nisoldipine (M5) diffusion extracellular to periplasm
   Nisoldipine (M5) [extracellular space] <-> Nisoldipine (M5) [periplasm]

724. Norverapamil Glucuronide diffusion extracellular to periplasm
   Norverapamil Glucuronide [extracellular space] <-> Norverapamil Glucuronide [periplasm]

725. Glucuronate transport in via proton symport Norverapamil Glucuronide, periplasmatic
   H+ [periplasm] + Norverapamil Glucuronide [periplasm] -> H+ [cytosol] + Norverapamil Glucuronide [cytosol]

726. Norverapamil diffusion extracellular to periplasm
   Norverapamil [extracellular space] <-> Norverapamil [periplasm]

727. Nitrazepam, Benzalin, Neozepam diffusion extracellular to periplasm
   Nitrazepam, Benzalin, Neozepam [extracellular space] <-> Nitrazepam, Benzalin, Neozepam [periplasm]

728. N-Hydroxylated Phenacetin Glucuronide diffusion extracellular to periplasm
   N-Hydroxylated Phenacetin Glucuronide [extracellular space] <-> N-Hydroxylated Phenacetin Glucuronide [periplasm]

729. Glucuronate transport in via proton symport N-Hydroxylated Phenacetin Glucuronide, periplasmatic
   N-Hydroxylated Phenacetin Glucuronide [periplasm] + H+ [periplasm] -> N-Hydroxylated Phenacetin Glucuronide [cytosol] + H+ [cytosol]

730. beta-glucuronidase reaction product export N-Hydroxylated Phenacetin, periplasmatic
   N-Hydroxylated Phenacetin [cytosol] -> N-Hydroxylated Phenacetin [periplasm]

731. N-Hydroxylated Phenacetin diffusion extracellular to periplasm
   N-Hydroxylated Phenacetin [extracellular space] <-> N-Hydroxylated Phenacetin [periplasm]

732. O2 transport in via diffusion, periplasmatic
   O2 [periplasm] -> O2 [cytosol]

733. O2 diffusion extracellular to periplasm
   O2 [extracellular space] <-> O2 [periplasm]

734. octadecanoate (n-C18:0) diffusion extracellular to periplasm
   octadecanoate (n-C18:0) [extracellular space] <-> octadecanoate (n-C18:0) [periplasm]

735. Octadecanoate transport via proton symport, periplasmatic
   H+ [periplasm] + octadecanoate (n-C18:0) [periplasm] -> H+ [cytosol] + octadecanoate (n-C18:0) [cytosol]

736. O-Desmethylepigalantamine Glucuronide diffusion extracellular to periplasm
   O-Desmethylepigalantamine Glucuronide [extracellular space] <-> O-Desmethylepigalantamine Glucuronide [periplasm]

737. Glucuronate transport in via proton symport O-Desmethylepigalantamine Glucuronide, periplasmatic
   H+ [periplasm] + O-Desmethylepigalantamine Glucuronide [periplasm] -> H+ [cytosol] + O-Desmethylepigalantamine Glucuronide [cytosol]

738. beta-glucuronidase reaction product export O-Desmethylepigalantamine, periplasmatic
   O-Desmethylepigalantamine [cytosol] -> O-Desmethylepigalantamine [periplasm]

739. O-Desmethylepigalantamine diffusion extracellular to periplasm
   O-Desmethylepigalantamine [extracellular space] <-> O-Desmethylepigalantamine [periplasm]

740. O-Desmethylgalantamine Glucuronide diffusion extracellular to periplasm
   O-Desmethylgalantamine Glucuronide [extracellular space] <-> O-Desmethylgalantamine Glucuronide [periplasm]

741. Glucuronate transport in via proton symport O-Desmethylgalantamine Glucuronide, periplasmatic
   H+ [periplasm] + O-Desmethylgalantamine Glucuronide [periplasm] -> H+ [cytosol] + O-Desmethylgalantamine Glucuronide [cytosol]

742. beta-glucuronidase reaction product export O-Desmethylgalantamine, periplasmatic
   O-Desmethylgalantamine [cytosol] -> O-Desmethylgalantamine [periplasm]

743. O-Desmethylgalantamine diffusion extracellular to periplasm
   O-Desmethylgalantamine [extracellular space] <-> O-Desmethylgalantamine [periplasm]

744. Etravarine Monohydroxylated Glucuronide (M7) diffusion extracellular to periplasm
   Etravarine Monohydroxylated Glucuronide (M7) [extracellular space] <-> Etravarine Monohydroxylated Glucuronide (M7) [periplasm]

745. Glucuronate transport in via proton symport Etravarine Monohydroxylated Glucuronide (M7), periplasmatic
   H+ [periplasm] + Etravarine Monohydroxylated Glucuronide (M7) [periplasm] -> H+ [cytosol] + Etravarine Monohydroxylated Glucuronide (M7) [cytosol]

746. beta-glucuronidase reaction product export Etravarine Monohydroxylated (M1  M2  M3), periplasmatic
   Etravarine Monohydroxylated (M1, M2, M3) [cytosol] -> Etravarine Monohydroxylated (M1, M2, M3) [periplasm]

747. Etravarine Monohydroxylated (M1, M2, M3) diffusion extracellular to periplasm
   Etravarine Monohydroxylated (M1, M2, M3) [extracellular space] <-> Etravarine Monohydroxylated (M1, M2, M3) [periplasm]

748. Phenobarbital O-Glucuronide diffusion extracellular to periplasm
   Phenobarbital O-Glucuronide [extracellular space] <-> Phenobarbital O-Glucuronide [periplasm]

749. Glucuronate transport in via proton symport Phenobarbital O-Glucuronide, periplasmatic
   H+ [periplasm] + Phenobarbital O-Glucuronide [periplasm] -> H+ [cytosol] + Phenobarbital O-Glucuronide [cytosol]

750. beta-glucuronidase reaction product export P-Hydroxyphenobarbital, periplasmatic
   P-Hydroxyphenobarbital [cytosol] -> P-Hydroxyphenobarbital [periplasm]

751. P-Hydroxyphenobarbital diffusion extracellular to periplasm
   P-Hydroxyphenobarbital [extracellular space] <-> P-Hydroxyphenobarbital [periplasm]

752. Lead diffusion extracellular to periplasm
   Lead [extracellular space] <-> Lead [periplasm]

753. Lead (Pb+2) ABC transporter, periplasmatic
   ATP [cytosol] + H2O [cytosol] + Lead [cytosol] -> ADP [cytosol] + H+ [cytosol] + Lead [periplasm] + phosphate [cytosol]

754. p-Cresol diffusion extracellular to periplasm
   p-Cresol [extracellular space] <-> p-Cresol [periplasm]

755. p-cresol transport via proton symport, periplasmatic
   H+ [periplasm] + p-Cresol [periplasm] <-> H+ [cytosol] + p-Cresol [cytosol]

756. Protoheme diffusion extracellular to periplasm
   Protoheme [extracellular space] <-> Protoheme [periplasm]

757. Heme transport via ABC system, periplasmatic
   ATP [cytosol] + H2O [cytosol] + Protoheme [periplasm] -> ADP [cytosol] + H+ [cytosol] + Protoheme [cytosol] + phosphate [cytosol]

758. L-phenylalanine diffusion extracellular to periplasm
   L-phenylalanine [extracellular space] <-> L-phenylalanine [periplasm]

759. L-phenylalanine transport via proton symport, periplasmatic
   H+ [periplasm] + L-phenylalanine [periplasm] -> H+ [cytosol] + L-phenylalanine [cytosol]

760. Transport of L-Phenylalanine  via Diffusion, periplasmatic
   L-phenylalanine [periplasm] <-> L-phenylalanine [cytosol]

761. 3-(3-Hydroxyphenyl)Propionate Glucuronide diffusion extracellular to periplasm
   3-(3-Hydroxyphenyl)Propionate Glucuronide [extracellular space] <-> 3-(3-Hydroxyphenyl)Propionate Glucuronide [periplasm]

762. Glucuronate transport in via proton symport 3-(3-Hydroxyphenyl)Propionate Glucuronide, periplasmatic
   H+ [periplasm] + 3-(3-Hydroxyphenyl)Propionate Glucuronide [periplasm] -> H+ [cytosol] + 3-(3-Hydroxyphenyl)Propionate Glucuronide [cytosol]

763. beta-glucuronidase reaction product export 3-(3-hydroxyphenyl)propionate, periplasmatic
   p-hydroxyphenylpropionic acid [cytosol] -> p-hydroxyphenylpropionic acid [periplasm]

764. p-hydroxyphenylpropionic acid diffusion extracellular to periplasm
   p-hydroxyphenylpropionic acid [extracellular space] <-> p-hydroxyphenylpropionic acid [periplasm]

765. Phenacetin Glucuronide diffusion extracellular to periplasm
   Phenacetin Glucuronide [extracellular space] <-> Phenacetin Glucuronide [periplasm]

766. Glucuronate transport in via proton symport Phenacetin Glucuronide, periplasmatic
   H+ [periplasm] + Phenacetin Glucuronide [periplasm] -> H+ [cytosol] + Phenacetin Glucuronide [cytosol]

767. Pimelate diffusion extracellular to periplasm
   Pimelate [extracellular space] <-> Pimelate [periplasm]

768. pimelate transport via diffusion, reversible, periplasmatic
   Pimelate [periplasm] <-> Pimelate [cytosol]

769. phosphate transport via ABC system, periplasmatic
   ATP [cytosol] + H2O [cytosol] + phosphate [periplasm] -> ADP [cytosol] + H+ [cytosol] + 2 phosphate [cytosol]

770. Transport of Orthophosphate, periplasmatic
   H+ [periplasm] + phosphate [periplasm] <-> H+ [cytosol] + phosphate [cytosol]

771. hydrogenphosphate diffusion extracellular to periplasm
   phosphate [extracellular space] <-> phosphate [periplasm]

772. (R)-Pantothenate diffusion extracellular to periplasm
   (R)-Pantothenate [extracellular space] <-> (R)-Pantothenate [periplasm]

773. Pantothenate sodium symporter, periplasmatic
   Sodium [periplasm] + (R)-Pantothenate [periplasm] -> Sodium [cytosol] + (R)-Pantothenate [cytosol]

774. Diphosphate export via proton symport, periplasmatic
   H+ [cytosol] + Diphosphate [cytosol] -> H+ [periplasm] + Diphosphate [periplasm]

775. Diphosphate diffusion extracellular to periplasm
   Diphosphate [extracellular space] <-> Diphosphate [periplasm]

776. Phenylpropanoate diffusion extracellular to periplasm
   Phenylpropanoate [extracellular space] <-> Phenylpropanoate [periplasm]

777. 3-phenylpropionate transport via proton symport, reversible, periplasmatic
   H+ [periplasm] + Phenylpropanoate [periplasm] <-> H+ [cytosol] + Phenylpropanoate [cytosol]

778. Probenecid Acyl Beta-D-Glucuronide diffusion extracellular to periplasm
   Probenecid Acyl Beta-D-Glucuronide [extracellular space] <-> Probenecid Acyl Beta-D-Glucuronide [periplasm]

779. Glucuronate transport in via proton symport Probenecid Acyl Beta-D-Glucuronide, periplasmatic
   H+ [periplasm] + Probenecid Acyl Beta-D-Glucuronide [periplasm] -> H+ [cytosol] + Probenecid Acyl Beta-D-Glucuronide [cytosol]

780. beta-glucuronidase reaction product export Probenecid, periplasmatic
   Probenecid [cytosol] -> Probenecid [periplasm]

781. Probenecid diffusion extracellular to periplasm
   Probenecid [extracellular space] <-> Probenecid [periplasm]

782. Prontosil Glucuronide diffusion extracellular to periplasm
   Prontosil Glucuronide [extracellular space] <-> Prontosil Glucuronide [periplasm]

783. Glucuronate transport in via proton symport Prontosil Glucuronide, periplasmatic
   H+ [periplasm] + Prontosil Glucuronide [periplasm] -> H+ [cytosol] + Prontosil Glucuronide [cytosol]

784. beta-glucuronidase reaction product export Prontosil, periplasmatic
   Prontosil [cytosol] -> Prontosil [periplasm]

785. Prontosil diffusion extracellular to periplasm
   Prontosil [extracellular space] <-> Prontosil [periplasm]

786. Propranolol Glucuronide diffusion extracellular to periplasm
   Propranolol Glucuronide [extracellular space] <-> Propranolol Glucuronide [periplasm]

787. Glucuronate transport in via proton symport Propranolol Glucuronide, periplasmatic
   H+ [periplasm] + Propranolol Glucuronide [periplasm] -> H+ [cytosol] + Propranolol Glucuronide [cytosol]

788. beta-glucuronidase reaction product export Propranolol, periplasmatic
   Propranolol [cytosol] -> Propranolol [periplasm]

789. Propranolol diffusion extracellular to periplasm
   Propranolol [extracellular space] <-> Propranolol [periplasm]

790. L-proline diffusion extracellular to periplasm
   L-proline [extracellular space] <-> L-proline [periplasm]

791. Transport of Proline via Pat4, periplasmatic
   L-proline [periplasm] <-> L-proline [cytosol]

792. L-proline transport via ABC system, periplasmatic
   ATP [cytosol] + H2O [cytosol] + L-proline [periplasm] -> ADP [cytosol] + H+ [cytosol] + phosphate [cytosol] + L-proline [cytosol]

793. L proline transport in via proton symport, periplasmatic
   H+ [periplasm] + L-proline [periplasm] -> H+ [cytosol] + L-proline [cytosol]

794. Paroxetine Mii Glucuronide diffusion extracellular to periplasm
   Paroxetine Mii Glucuronide [extracellular space] <-> Paroxetine Mii Glucuronide [periplasm]

795. Glucuronate transport in via proton symport Paroxetine Mii Glucuronide, periplasmatic
   H+ [periplasm] + Paroxetine Mii Glucuronide [periplasm] -> H+ [cytosol] + Paroxetine Mii Glucuronide [cytosol]

796. beta-glucuronidase reaction product export Paroxetine Mii, periplasmatic
   Paroxetine Mii [cytosol] -> Paroxetine Mii [periplasm]

797. Paroxetine Mii diffusion extracellular to periplasm
   Paroxetine Mii [extracellular space] <-> Paroxetine Mii [periplasm]

798. Paroxetine Mi Glucuronide diffusion extracellular to periplasm
   Paroxetine Mi Glucuronide [extracellular space] <-> Paroxetine Mi Glucuronide [periplasm]

799. Glucuronate transport in via proton symport Paroxetine Mi Glucuronide, periplasmatic
   H+ [periplasm] + Paroxetine Mi Glucuronide [periplasm] -> H+ [cytosol] + Paroxetine Mi Glucuronide [cytosol]

800. beta-glucuronidase reaction product export Paroxetine Mi, periplasmatic
   Paroxetine Mi [cytosol] -> Paroxetine Mi [periplasm]

801. Paroxetine Mi diffusion extracellular to periplasm
   Paroxetine Mi [extracellular space] <-> Paroxetine Mi [periplasm]

802. Putrescine diffusion extracellular to periplasm
   Putrescine [extracellular space] <-> Putrescine [periplasm]

803. Putrescine-ABC transport, periplasmatic, EC 3.6.3.31
   ATP [cytosol] + H2O [cytosol] + Putrescine [periplasm] -> ADP [cytosol] + H+ [cytosol] + phosphate [cytosol] + Putrescine [cytosol]

804. putrescine transport in via proton symport, periplasmatic
   H+ [periplasm] + Putrescine [periplasm] -> H+ [cytosol] + Putrescine [cytosol]

805. pitavastatin-glucuronide diffusion extracellular to periplasm
   pitavastatin-glucuronide [extracellular space] <-> pitavastatin-glucuronide [periplasm]

806. Glucuronate transport in via proton symport pitavastatin-glucuronide, periplasmatic
   H+ [periplasm] + pitavastatin-glucuronide [periplasm] -> H+ [cytosol] + pitavastatin-glucuronide [cytosol]

807. beta-glucuronidase reaction product export pitavastatin, periplasmatic
   pitavastatin [cytosol] -> pitavastatin [periplasm]

808. pitavastatin diffusion extracellular to periplasm
   pitavastatin [extracellular space] <-> pitavastatin [periplasm]

809. pravastatin glucuronide diffusion extracellular to periplasm
   pravastatin glucuronide [extracellular space] <-> pravastatin glucuronide [periplasm]

810. Glucuronate transport in via proton symport pravastatin glucuronide, periplasmatic
   H+ [periplasm] + pravastatin glucuronide [periplasm] -> H+ [cytosol] + pravastatin glucuronide [cytosol]

811. beta-glucuronidase reaction product export pravastatin, periplasmatic
   pravastatin [cytosol] -> pravastatin [periplasm]

812. pravastatin diffusion extracellular to periplasm
   pravastatin [extracellular space] <-> pravastatin [periplasm]

813. Ubiquinone-8 diffusion extracellular to periplasm
   Ubiquinone-8 [extracellular space] <-> Ubiquinone-8 [periplasm]

814. Lactam N-Glucuronide Of R406 diffusion extracellular to periplasm
   Lactam N-Glucuronide Of R406 [extracellular space] <-> Lactam N-Glucuronide Of R406 [periplasm]

815. Glucuronate transport in via proton symport Lactam N-Glucuronide Of R406, periplasmatic
   H+ [periplasm] + Lactam N-Glucuronide Of R406 [periplasm] -> H+ [cytosol] + Lactam N-Glucuronide Of R406 [cytosol]

816. beta-glucuronidase reaction product export R406, periplasmatic
   R406 [cytosol] -> R406 [periplasm]

817. R406 diffusion extracellular to periplasm
   R406 [extracellular space] <-> R406 [periplasm]

818. Glucuronide R529 diffusion extracellular to periplasm
   Glucuronide R529 [extracellular space] <-> Glucuronide R529 [periplasm]

819. Glucuronate transport in via proton symport Glucuronide R529, periplasmatic
   H+ [periplasm] + Glucuronide R529 [periplasm] -> H+ [cytosol] + Glucuronide R529 [cytosol]

820. beta-glucuronidase reaction product export R529, periplasmatic
   R529 [cytosol] -> R529 [periplasm]

821. R529 diffusion extracellular to periplasm
   R529 [extracellular space] <-> R529 [periplasm]

822. R788 (Fostamatinib) diffusion extracellular to periplasm
   R788 (Fostamatinib) [extracellular space] <-> R788 (Fostamatinib) [periplasm]

823. regorafenib-N-?î?Ö-glucuronide diffusion extracellular to periplasm
   regorafenib-N-ß-glucuronide [extracellular space] <-> regorafenib-N-ß-glucuronide [periplasm]

824. Glucuronate transport in via proton symport regorafenib-glucuronide, periplasmatic
   H+ [periplasm] + regorafenib-N-ß-glucuronide [periplasm] -> H+ [cytosol] + regorafenib-N-ß-glucuronide [cytosol]

825. beta-glucuronidase reaction product export regorafenib, periplasmatic
   Regorafenib [cytosol] -> Regorafenib [periplasm]

826. Regorafenib diffusion extracellular to periplasm
   Regorafenib [extracellular space] <-> Regorafenib [periplasm]

827. Repaglinide Acyl-Beta-D-Glucuronide diffusion extracellular to periplasm
   Repaglinide Acyl-Beta-D-Glucuronide [extracellular space] <-> Repaglinide Acyl-Beta-D-Glucuronide [periplasm]

828. Glucuronate transport in via proton symport Repaglinide Acyl-Beta-D-Glucuronide, periplasmatic
   H+ [periplasm] + Repaglinide Acyl-Beta-D-Glucuronide [periplasm] -> H+ [cytosol] + Repaglinide Acyl-Beta-D-Glucuronide [cytosol]

829. beta-glucuronidase reaction product export Repaglinide, periplasmatic
   Repaglinide [cytosol] -> Repaglinide [periplasm]

830. Repaglinide diffusion extracellular to periplasm
   Repaglinide [extracellular space] <-> Repaglinide [periplasm]

831. D-ribose diffusion extracellular to periplasm
   D-ribose [extracellular space] <-> D-ribose [periplasm]

832. D-ribose transport via ABC system, periplasmatic, EC 3.6.3.17
   ATP [cytosol] + H2O [cytosol] + D-ribose [periplasm] -> ADP [cytosol] + H+ [cytosol] + phosphate [cytosol] + D-ribose [cytosol]

833. D-ribose transport out via ABC system, periplasmatic
   ATP [cytosol] + H2O [cytosol] + D-ribose [cytosol] -> ADP [cytosol] + H+ [cytosol] + phosphate [cytosol] + D-ribose [periplasm]

834. SKF 104557 Carbamyl Glucuronide diffusion extracellular to periplasm
   SKF 104557 Carbamyl Glucuronide [extracellular space] <-> SKF 104557 Carbamyl Glucuronide [periplasm]

835. Glucuronate transport in via proton symport SKF 104557 Carbamyl Glucuronide, periplasmatic
   H+ [periplasm] + SKF 104557 Carbamyl Glucuronide [periplasm] -> H+ [cytosol] + SKF 104557 Carbamyl Glucuronide [cytosol]

836. beta-glucuronidase reaction product export SKF 104557  (N-Despropyl Ropinirole), periplasmatic
   SKF 104557 (N-Despropyl Ropinirole) [cytosol] -> SKF 104557 (N-Despropyl Ropinirole) [periplasm]

837. SKF 104557  (N-Despropyl Ropinirole) diffusion extracellular to periplasm
   SKF 104557 (N-Despropyl Ropinirole) [extracellular space] <-> SKF 104557 (N-Despropyl Ropinirole) [periplasm]

838. SKF 96990 Glucuronide diffusion extracellular to periplasm
   SKF 96990 Glucuronide [extracellular space] <-> SKF 96990 Glucuronide [periplasm]

839. Glucuronate transport in via proton symport SKF 96990 Glucuronide, periplasmatic
   H+ [periplasm] + SKF 96990 Glucuronide [periplasm] -> H+ [cytosol] + SKF 96990 Glucuronide [cytosol]

840. beta-glucuronidase reaction product export SKF 96990, periplasmatic
   SKF 96990 [cytosol] -> SKF 96990 [periplasm]

841. SKF 96990 diffusion extracellular to periplasm
   SKF 96990 [extracellular space] <-> SKF 96990 [periplasm]

842. SKF 89124 Glucuronide diffusion extracellular to periplasm
   SKF 89124 Glucuronide [extracellular space] <-> SKF 89124 Glucuronide [periplasm]